oleate biosynthesis IV (anaerobic) in Pseudomonas putida KT2440
Subsystem of RA7 (SystemsBioinformatics/pub-data), a genome-scale metabolic model of Pseudomonas putida KT2440. It holds 4 reactions and 3 genes.

1. (7Z)-3-oxo-hexadec-7-enoyl-[acp] synthase (RXN-16621), EC 2.3.1.179, 2.3.1.41
   5Z-tetradec-5-enoyl-ACPs + Malonyl-acyl-carrierprotein- + H+ -> 7Z-3-oxo-hexadec-7-enoyl-ACPs + Acyl carrier protein + CO2  (system)
   Genes: PP_2778 or PP_2780
   Evidence: PMID 11566998

2. (9Z)-3-oxo-octadec-9-enoyl-[acp] synthase (RXN-16625), EC 2.3.1.179, 2.3.1.41
   7Z-hexadec-7-enoyl-ACPs + Malonyl-acyl-carrierprotein- + H+ -> 9Z-3-oxo-octadec-9-enoyl-ACPs + Acyl carrier protein + CO2  (system)
   Genes: PP_2778 or PP_2780
   Evidence: PMID 11566998

3. (5Z)-3-oxo-tetradec-5-enoyl-[acyl-carrier-protein] synthase (RXN-16615), EC 2.3.1.179, 2.3.1.41
   3Z-dodec-3-enoyl-ACPs + Malonyl-acyl-carrierprotein- + H+ -> 5Z-3-oxo-tetradec-5-enoyl-ACPs + Acyl carrier protein + CO2  (system)
   Genes: PP_2778 or PP_2780
   Evidence: PMID 11566998

4. (R)-3-hydroxydodecanoyl-[acp] dehydratase;(R)3-hydroxydodecanoyl-[acp]-[acyl-carrier protein]hydro-lyase (trans-dodeca-2-enoyl-[acyl-carrier-protein]-forming);(3R)-3-hydroxydodecanoyl dehydratase;3-hydroxydodecanoyl-[acyl-carrier protein] dehydratase;(3R)-3-hydroxydodecanoyl-[acyl-carrier protein] dehydratase (RXN-9533), EC 2.3.1.86, 2.3.1.85, 4.2.1.59
   D-3-Hydroxydodecanoyl-[acp] -> (2E)-Dodecenoyl-[acp] + H2O  (system)
   Genes: PP_1602

Genes: PP_2778, PP_2780, PP_1602